# Cardiolipin Biosynthesis CL(10:0/16:0/i-19:0/a-21:0) (SMP0600207)

Organism: Rattus norvegicus
Category: Metabolite Pathway / Metabolic
Propagated by homology from SMP0178346

## Description
Cardiolipin (CL) is an important component of the inner mitochondrial membrane where it constitutes about 20% of the total lipid composition. It is essential for the optimal function of numerous enzymes that are involved in mitochondrial energy metabolism (Wikipedia). Cardiolipin biosynthesis occurs mainly in the mitochondria, but there also exists an alternative synthesis route for CDP-diacylglycerol that takes place in the endoplasmic reticulum. This second route may supplement this pathway. All membrane-localized enzymes are coloured dark green in the image. First, dihydroxyacetone phosphate (or glycerone phosphate) from glycolysis is used by the cytosolic enzyme glycerol-3-phosphate dehydrogenase [NAD(+)] to synthesize sn-glycerol 3-phosphate. Second, the mitochondrial outer membrane enzyme glycerol-3-phosphate acyltransferase esterifies an acyl-group to the sn-1 position of sn-glycerol 3-phosphate to form 1-acyl-sn-glycerol 3-phosphate (lysophosphatidic acid or LPA). Third, the enzyme 1-acyl-sn-glycerol-3-phosphate acyltransferase converts LPA into phosphatidic acid (PA or 1,2-diacyl-sn-glycerol 3-phosphate) by esterifying an acyl-group to the sn-2 position of the glycerol backbone. PA is then transferred to the inner mitochondrial membrane to continue cardiolipin synthesis. Fourth, magnesium-dependent phosphatidate cytidylyltransferase catalyzes the conversion of PA into CDP-diacylglycerol. Fifth, CDP-diacylglycerol--glycerol-3-phosphate 3-phosphatidyltransferase synthesizes phosphatidylglycerophosphate (PGP). Sixth, phosphatidylglycerophosphatase and protein-tyrosine phosphatase dephosphorylates PGP to form phosphatidylglycerol (PG). Last, cardiolipin synthase catalyzes the synthesis of cardiolipin by transferring a phosphatidyl group from a second CDP-diacylglycerol to PG. It requires a divalent metal cation cofactor.

## References
PMID 15057822, PMID 22673903, PMID 15489334, PMID 15632090